Sterol Biosynthesis in an organism or community that the file does not name
Subsystem of AA3 (Toepfer-Lab/C7-maize-syncom), a genome-scale metabolic model of an organism or community that the file does not name. It holds 7 reactions and 4 genes.
The model file names no subsystems; reactions are grouped by the subsystem or pathway that their identifiers have in BiGG, VMH, KEGG or MetaCyc, so a group may be only a fragment of its pathway.

reaction | equation | compartment | EC | gene rule | PMID
Hydroxymethylglutaryl CoA reductase | Coenzyme A + R Mevalonate + 2 Nicotinamide adenine dinucleotide phosphate ⇌ 2 H+ + Hydroxymethylglutaryl CoA + 2 Nicotinamide adenine dinucleotide phosphate - reduced | cytosol | 1.1.1.34 | WP_079236957.1 | -
Mevalonate kinase  atp | ATP + R Mevalonate → R 5 Phosphomevalonate + ADP + H+ | cytosol | 2.7.1.36 | WP_079236960.1 | -
Phosphomevalonate kinase | R 5 Phosphomevalonate + ATP → R 5 Diphosphomevalonate + ADP | cytosol | 2.7.4.2 | WP_079236958.1 | -
Diphosphomevalonate decarboxylase | R 5 Diphosphomevalonate + ATP → ADP + CO2 + Isopentenyl diphosphate + Phosphate | cytosol | 4.1.1.33 | WP_079236959.1 | -
Mevalonate kinase  ctp | CTP + R Mevalonate → R 5 Phosphomevalonate + CDP + H+ | cytosol | 2.7.1.36 | WP_079236960.1 | -
Mevalonate kinase  gtp | GTP + R Mevalonate → R 5 Phosphomevalonate + GDP + H+ | cytosol | 2.7.1.36 | WP_079236960.1 | -
Mevalonate kinase  utp | R Mevalonate + UTP → R 5 Phosphomevalonate + H+ + UDP | cytosol | 2.7.1.36 | WP_079236960.1 | -

Genes: WP_079236959.1, WP_079236957.1, WP_079236960.1, WP_079236958.1